Galactose metabolism in an organism or community that the file does not name
Subsystem of Automatically generated model for Zebrafish-Skin-het - Zebrafish-Skin-het (SimonLammmm/ad-pd-retinoid), a genome-scale metabolic model of an organism or community that the file does not name. It holds 5 reactions.
The model file names no subsystems; reactions are grouped by the subsystem or pathway that their identifiers have in BiGG, VMH, KEGG or MetaCyc, so a group may be only a fragment of its pathway.

1. UTP:alpha-D-glucose-1-phosphate uridylyltransferase [cytosol], EC 2.7.7.9
   UTP + D-Glucose 1-phosphate => Diphosphate + UDPglucose  (cytoplasm)

2. sucrose glucohydrolase [plasma membrane], EC 3.2.1.20
   H2O + Sucrose => D-glucose + D-Fructose  (extracellular space)

3. ATP:D-galactose 1-phosphotransferase [cytosol], EC 2.7.1.6
   ATP + D-Galactose => ADP + Alpha-D-Galactose 1-phosphate  (cytoplasm)

4. galactitol:NAD+ 1-oxidoreductase [cytosol], EC 1.1.1.21
   NADH + H+ + D-Galactose <=> NAD+ + Galactitol  (cytoplasm)

5. galactitol:NADP+ 1-oxidoreductase [cytosol], EC 1.1.1.21
   NADPH + H+ + D-Galactose <=> NADP+ + Galactitol  (cytoplasm)